Glycolysis / Gluconeogenesis - Geobacillus sp. C56-T3
KEGG pathway gct00010
Organism: Geobacillus sp. C56-T3 (Prokaryotes > Bacteria > Bacilli > Geobacillus)
Derived from the reference map by orthology, which does not show that the pathway is active here.
Class: Metabolism > Carbohydrate metabolism

Glycolysis is the process of converting glucose into pyruvate and generating small amounts of ATP (energy) and NADH (reducing power). It is a central pathway that produces important precursor metabolites: six-carbon compounds of glucose-6P and fructose-6P and three-carbon compounds of glycerone-P, glyceraldehyde-3P, glycerate-3P, phosphoenolpyruvate, and pyruvate. Acetyl-CoA, another important precursor metabolite, is produced by oxidative decarboxylation of pyruvate. When the enzyme genes of this pathway are examined in completely sequenced genomes, the reaction steps of three-carbon compounds from glycerone-P to pyruvate form a conserved core module, which is found in almost all organisms and which sometimes contains operon structures in bacterial genomes. Gluconeogenesis is a synthesis pathway of glucose from noncarbohydrate precursors. It is essentially a reversal of glycolysis with minor variations of alternative paths.

## Glycolysis (Embden-Meyerhof pathway), glucose => pyruvate (module M00001, complete in this genome)
1. alpha-D-Glucose => alpha-D-Glucose 6-phosphate. ATP + alpha-D-Glucose <=> ADP + alpha-D-Glucose 6-phosphate (R01786, EC 2.7.1.2). Catalysed by glucokinase: GC56T3_1045.
2. alpha-D-Glucose 6-phosphate <=> D-Fructose 6-phosphate (R13199, EC 5.3.1.9). Catalysed by glucose-6-phosphate isomerase: GC56T3_0579.
3. D-Fructose 6-phosphate => D-Fructose 1,6-bisphosphate. ATP + D-Fructose 6-phosphate <=> ADP + D-Fructose 1,6-bisphosphate (R00756, EC 2.7.1.11). Catalysed by 6-phosphofructokinase 1: GC56T3_0753.
4. D-Fructose 1,6-bisphosphate <=> Glycerone phosphate + D-Glyceraldehyde 3-phosphate (R01068, EC 4.1.2.13). Catalysed by fructose-bisphosphate aldolase, class II: GC56T3_3371.
5. Glycerone phosphate <=> D-Glyceraldehyde 3-phosphate. D-Glyceraldehyde 3-phosphate <=> Glycerone phosphate (R01015, EC 5.3.1.1). Catalysed by triosephosphate isomerase (TIM): GC56T3_3075.
6. D-Glyceraldehyde 3-phosphate <=> 3-Phospho-D-glyceroyl phosphate. D-Glyceraldehyde 3-phosphate + Orthophosphate + NAD+ <=> 3-Phospho-D-glyceroyl phosphate + NADH + H+ (R01061, EC 1.2.1.12, 1.2.1.59). Catalysed by glyceraldehyde 3-phosphate dehydrogenase (phosphorylating): GC56T3_3077; glyceraldehyde-3-phosphate dehydrogenase (NAD(P)+) (phosphorylating): GC56T3_0766. Alternatively: D-Glyceraldehyde 3-phosphate + Orthophosphate + NADP+ <=> 3-Phospho-D-glyceroyl phosphate + NADPH + H+ (R01063, EC 1.2.1.59). Catalysed by glyceraldehyde-3-phosphate dehydrogenase (NAD(P)+) (phosphorylating): GC56T3_0766.
7. 3-Phospho-D-glyceroyl phosphate <=> 3-Phospho-D-glycerate. ATP + 3-Phospho-D-glycerate <=> ADP + 3-Phospho-D-glyceroyl phosphate (R01512, EC 2.7.2.3). Catalysed by phosphoglycerate kinase: GC56T3_3076.
8. 3-Phospho-D-glycerate <=> 2-Phospho-D-glycerate. 2-Phospho-D-glycerate <=> 3-Phospho-D-glycerate (R01518, EC 5.4.2.12). Catalysed by 2,3-bisphosphoglycerate-independent phosphoglycerate mutase: GC56T3_3074.
9. 2-Phospho-D-glycerate <=> Phosphoenolpyruvate. 2-Phospho-D-glycerate <=> Phosphoenolpyruvate + H2O (R00658, EC 4.2.1.11). Catalysed by enolase 1/2/3: GC56T3_3073.
10. Phosphoenolpyruvate => Pyruvate. ATP + Pyruvate <=> ADP + Phosphoenolpyruvate (R00200, EC 2.7.1.40). Catalysed by pyruvate kinase: GC56T3_0485, GC56T3_0754.

## Gluconeogenesis, oxaloacetate => fructose-6P (module M00003, complete in this genome)
1. Oxaloacetate => Phosphoenolpyruvate. ATP + Oxaloacetate <=> ADP + Phosphoenolpyruvate + CO2 (R00341, EC 4.1.1.49). Catalysed by phosphoenolpyruvate carboxykinase (ATP): GC56T3_0643.
2. Phosphoenolpyruvate <=> 2-Phospho-D-glycerate. Reaction R00658 (GC56T3_3073), as in step 9 of module M00001.
3. 2-Phospho-D-glycerate <=> 3-Phospho-D-glycerate. Reaction R01518 (GC56T3_3074), as in step 8 of module M00001.
4. 3-Phospho-D-glycerate <=> 3-Phospho-D-glyceroyl phosphate. Reaction R01512 (GC56T3_3076), as in step 7 of module M00001.
5. 3-Phospho-D-glyceroyl phosphate <=> D-Glyceraldehyde 3-phosphate. Reaction R01061 (GC56T3_3077, GC56T3_0766), as in step 6 of module M00001. Alternatively: Reaction R01063 (GC56T3_0766), as in step 6 of module M00001.
6. D-Glyceraldehyde 3-phosphate <=> Glycerone phosphate. Reaction R01015 (GC56T3_3075), as in step 5 of module M00001.
7. Glycerone phosphate + D-Glyceraldehyde 3-phosphate <=> D-Fructose 1,6-bisphosphate. Reaction R01068 (GC56T3_3371), as in step 4 of module M00001.
8. D-Fructose 1,6-bisphosphate => D-Fructose 6-phosphate. D-Fructose 1,6-bisphosphate + H2O <=> D-Fructose 6-phosphate + Orthophosphate (R00762, EC 3.1.3.11). Catalysed by fructose-1,6-bisphosphatase II: GC56T3_3368.

## Pyruvate oxidation, pyruvate => acetyl-CoA (module M00307, complete in this genome)
1. Pyruvate + Thiamin diphosphate => 2-(alpha-Hydroxyethyl)thiamine diphosphate. Pyruvate + Thiamin diphosphate <=> 2-(alpha-Hydroxyethyl)thiamine diphosphate + CO2 (R00014, EC 1.2.4.1). Catalysed by pyruvate dehydrogenase E1 component subunit alpha: GC56T3_2515, GC56T3_3235; pyruvate dehydrogenase E1 component subunit beta: GC56T3_2514, GC56T3_3234.
2. 2-(alpha-Hydroxyethyl)thiamine diphosphate + Enzyme N6-(lipoyl)lysine <=> [Dihydrolipoyllysine-residue acetyltransferase] S-acetyldihydrolipoyllysine + Thiamin diphosphate (R03270, EC 1.2.4.1). Catalysed by pyruvate dehydrogenase E1 component subunit alpha: GC56T3_2515, GC56T3_3235; pyruvate dehydrogenase E1 component subunit beta: GC56T3_2514, GC56T3_3234.
3. [Dihydrolipoyllysine-residue acetyltransferase] S-acetyldihydrolipoyllysine <=> Acetyl-CoA + Enzyme N6-(dihydrolipoyl)lysine. Acetyl-CoA + Enzyme N6-(dihydrolipoyl)lysine <=> CoA + [Dihydrolipoyllysine-residue acetyltransferase] S-acetyldihydrolipoyllysine (R02569, EC 2.3.1.12). Catalysed by pyruvate dehydrogenase E2 component (dihydrolipoyllysine-residue acetyltransferase): GC56T3_2513, GC56T3_2833, GC56T3_3236.
* Alternative to steps 1-3: Pyruvate => Acetyl-CoA. Pyruvate + CoA + NAD+ <=> Acetyl-CoA + CO2 + NADH + H+ (R00209, EC 1.2.1.104). Catalysed by pyruvate dehydrogenase E1 component subunit alpha: GC56T3_2515, GC56T3_3235; pyruvate dehydrogenase E1 component subunit beta: GC56T3_2514, GC56T3_3234; dihydrolipoyl dehydrogenase: GC56T3_1111, GC56T3_2512; pyruvate dehydrogenase E2 component (dihydrolipoyllysine-residue acetyltransferase): GC56T3_2513, GC56T3_2833, GC56T3_3236. Alternatively: 2 Reduced ferredoxin + Acetyl-CoA + CO2 + 2 H+ <=> 2 Oxidized ferredoxin + Pyruvate + CoA (R01196, EC 1.2.7.11). Catalysed by 2-oxoglutarate/2-oxoacid ferredoxin oxidoreductase subunit alpha: GC56T3_2250; 2-oxoglutarate/2-oxoacid ferredoxin oxidoreductase subunit beta: GC56T3_2249.
4. Enzyme N6-(dihydrolipoyl)lysine <=> Enzyme N6-(lipoyl)lysine. Enzyme N6-(dihydrolipoyl)lysine + NAD+ <=> Enzyme N6-(lipoyl)lysine + NADH + H+ (R07618, EC 1.8.1.4). Catalysed by dihydrolipoyl dehydrogenase: GC56T3_1111, GC56T3_2512.

## Further reactions
* alpha-D-Glucose <=> beta-D-Glucose (R01602, EC 5.1.3.3). Catalysed by aldose 1-epimerase: GC56T3_1629, GC56T3_1639.
* beta-D-Glucose => beta-D-Glucose 6-phosphate. ATP + beta-D-Glucose <=> ADP + beta-D-Glucose 6-phosphate (R01600, EC 2.7.1.2). Catalysed by glucokinase: GC56T3_1045.
* alpha-D-Glucose 6-phosphate <=> beta-D-Glucose 6-phosphate (R02739, EC 5.3.1.9). Catalysed by glucose-6-phosphate isomerase: GC56T3_0579.
* alpha-D-Glucose 6-phosphate <=> beta-D-Fructose 6-phosphate (R02740, EC 5.3.1.9). Catalysed by glucose-6-phosphate isomerase: GC56T3_0579.
* Acetate => Acetyl-CoA. ATP + Acetate + CoA <=> AMP + Diphosphate + Acetyl-CoA (R00235, EC 6.2.1.1). Catalysed by acetyl-CoA synthetase: GC56T3_0687, GC56T3_0699, GC56T3_0733.
* Acetaldehyde <=> Acetate. Acetaldehyde + NAD+ + H2O <=> Acetate + NADH + H+ (R00710, EC 1.2.1.3). Catalysed by aldehyde dehydrogenase (NAD+): GC56T3_0175, GC56T3_1491, GC56T3_2046.
* Acetaldehyde <=> Acetate. Acetaldehyde + NADP+ + H2O <=> Acetate + NADPH + H+ (R00711, EC 1.2.1.-). Catalysed by aldehyde dehydrogenase: GC56T3_2813, GC56T3_3211.
* (S)-Lactate <=> Pyruvate. (S)-Lactate + NAD+ <=> Pyruvate + NADH + H+ (R00703, EC 1.1.1.27). Catalysed by L-lactate dehydrogenase: GC56T3_2991.
* Ethanol <=> Acetaldehyde. Ethanol + NAD+ <=> Acetaldehyde + NADH + H+ (R00754, EC 1.1.1.1). Catalysed by S-(hydroxymethyl)glutathione dehydrogenase / alcohol dehydrogenase: GC56T3_0718; alcohol dehydrogenase, propanol-preferring: GC56T3_2812.
* D-Glucose 1-phosphate <=> alpha-D-Glucose 6-phosphate (R00959, EC 5.4.2.2). Catalysed by phosphoglucomutase: GC56T3_2964; phosphomannomutase / phosphoglucomutase: GC56T3_0412.
* D-Glucose => alpha-D-Glucose 6-phosphate. Protein N(pi)-phospho-L-histidine + D-Glucose <=> Protein histidine + alpha-D-Glucose 6-phosphate (R02738, EC 2.7.1.199). Catalysed by sugar PTS system EIIA component: GC56T3_3425; glucose PTS system EIICBA or EIICB component: GC56T3_2562.
* Salicin => Salicin 6-phosphate. Protein N(pi)-phospho-L-histidine + Salicin <=> Protein histidine + Salicin 6-phosphate (R04394, EC 2.7.1.-). Catalysed by sugar PTS system EIIA component: GC56T3_3425.
* Salicin 6-phosphate => beta-D-Glucose 6-phosphate. Salicin 6-phosphate + H2O <=> Salicyl alcohol + beta-D-Glucose 6-phosphate (R05134, EC 3.2.1.86). Catalysed by 6-phospho-beta-glucosidase: GC56T3_3224; 6-phospho-beta-glucosidase: GC56T3_1166, GC56T3_1683, GC56T3_2665.
* Arbutin => Arbutin 6-phosphate. Protein N(pi)-phospho-L-histidine + Arbutin <=> Protein histidine + Arbutin 6-phosphate (R05132, EC 2.7.1.-). Catalysed by sugar PTS system EIIA component: GC56T3_3425.
* Arbutin 6-phosphate => beta-D-Glucose 6-phosphate. Arbutin 6-phosphate + H2O <=> Hydroquinone + beta-D-Glucose 6-phosphate (R05133, EC 3.2.1.86). Catalysed by 6-phospho-beta-glucosidase: GC56T3_3224; 6-phospho-beta-glucosidase: GC56T3_1166, GC56T3_1683, GC56T3_2665.

## Modules complete in this genome
* Glycolysis, core module involving three-carbon compounds (M00002)
* Gluconeogenesis, oxaloacetate => fructose-6P (M00003)
* Glycolysis (Embden-Meyerhof pathway), glucose => pyruvate (M00001)
* Pyruvate oxidation, pyruvate => acetyl-CoA (M00307)
